One subsystem of KBase model GCF_001682385.1, a genome-scale metabolic model of Azoarcus olearius: 4 reactions and 4 genes.
The model file names no subsystems; reactions are grouped by the subsystem or pathway that their identifiers have in BiGG, VMH, KEGG or MetaCyc, so a group may be only a fragment of its pathway.

reaction | equation | compartment | EC | gene rule | PMID
Biotin sulfoxide reductase | NADPH + H+ + d-biotin d-sulfoxide ⇌ H2O + NADP + BIOT | cytosol | - | dqs_RS12435 | -
6-Carboxyhexanoyl-CoA:L-alanine C-carboxyhexanoyltransferase (decarboxylating) | L-Alanine + H+ + Pimeloyl-CoA → CoA + CO2 + 8-Amino-7-oxononanoate | cytosol | 2.3.1.47 | dqs_RS10035 | -
S-Adenosyl-L-methionine:8-amino-7-oxononanoate aminotransferase | S-Adenosyl-L-methionine + 8-Amino-7-oxononanoate ⇌ 7-8-Diaminononanoate + S-Adenosyl-4-methylthio-2-oxobutanoate | cytosol | 2.6.1.62 | dqs_RS10030 | -
7,8-Diaminononanoate:carbon-dioxide cyclo-ligase | ATP + CO2 + 7-8-Diaminononanoate → ADP + Phosphate + 3 H+ + Dethiobiotin | cytosol | 6.3.3.3 | dqs_RS10050 | -

Genes: dqs_RS10030, dqs_RS10050, dqs_RS12435, dqs_RS10035

Subsystem: Biotin metabolism